29388.310 (emmamglass/ProbioticsAndWomensHealth): Lysine biosynthesis
Organism: Staphylococcus capitis
10 reactions and 16 genes.
The model file names no subsystems; reactions are grouped by the subsystem or pathway that their identifiers have in BiGG, VMH, KEGG or MetaCyc, so a group may be only a fragment of its pathway.
Gene identifiers with a prefix, such as scap:AYP1020_0370, appear to be sequence matches in KEGG and can belong to other species.

1. Acetyl-L,L-diaminopimelate aminotransferase (rxn03086_c), EC 2.6.1.-
   N-acetyl-LL-2,6-diaminopimelate + 2-Oxoglutarate ⇌ L-2-Acetamido-6-oxopimelate + L-Glutamate  (cytosol)
   Genes: scap:AYP1020_0370

2. 2-Aminoadipic Aminotransferase (rxn17384_c), EC 2.6.1.39
   2-Oxoglutarate + L-2-Aminoadipate ⇌ L-Glutamate + 2-Oxoadipate  (cytosol)
   Genes: ctm:Cabther_A1999 or cfm:BJL90_12675

3. Acetyl-CoA:L-2,3,4,5-tetrahydrodipicolinate N2-acetyltransferase (rxn03030_c), EC 2.3.1.89
   H2O + Acetyl-CoA + tetrahydrodipicolinate ⇌ L-2-Acetamido-6-oxopimelate + CoA  (cytosol)
   Genes: scap:AYP1020_0705

4. UDP-N-acetylmuramoyl-L-alanyl-D-glutamyl-meso-2,6-diaminopimeloyl-D-alanyl-D-alanine synthetase (rxn13914_c), EC 6.3.2.10, 6.3.2.15
   Ala-Ala + UDP-N-acetylmuramoyl-L-alanyl-D-gamma-glutamyl-meso-2-6-diaminopimelate + ATP ⇌ ADP + Phosphate + H+ + UDP-N-acetylmuramoyl-L-alanyl-D-glutamyl-6-carboxy-L-lysyl-D-alanyl- D-alanine  (cytosol)
   Genes: slac:SKTS_14590 or scap:AYP1020_1269 or halk:CUU95_12670

5. N-Succinyl-LL-2,6-diaminoheptanedioate amidohydrolase (rxn01973_c), EC 3.5.1.18
   N-Succinyl-L-2,6-diaminopimelate + H2O ⇌ LL-2,6-Diaminopimelate + Succinate  (cytosol)
   Genes: scap:AYP1020_1846 or scap:AYP1020_1031 or cnc:CNE_BB1p06400

6. N6-Acetyl-LL-2,6-diaminoheptanedioate amidohydrolase (rxn01972_c), EC 3.5.1.47
   N-acetyl-LL-2,6-diaminopimelate + H2O ⇌ LL-2,6-Diaminopimelate + Acetate  (cytosol)
   Genes: mpz:Marpi_0578 or phx:KGNDJEFE_00602

7. LL-2,6-Diaminoheptanedioate 2-epimerase (rxn01974_c), EC 5.1.1.7
   LL-2,6-Diaminopimelate ⇌ meso-2,6-Diaminopimelate  (cytosol)

8. DAP-decarboxylase (rxn27788_c), EC 4.1.1.20
   meso-2,6-Diaminopimelate + H+ → CO2 + L-Lysine  (cytosol)
   Genes: scap:AYP1020_0708 or caer:CSV91_01285 or rbc:BN938_1166

9. (S)-2,3,4,5-tetrahydropyridine-2,6-dicarboxylate:NAD(P)+ oxidoreductase (rxn27816_c), EC 1.3.1.26
   tetrahydrodipicolinate + NAD ⇌ Dihydrodipicolinate + NADH + H+  (cytosol)
   Genes: scap:AYP1020_0704

10. (S)-2,3,4,5-tetrahydropyridine-2,6-dicarboxylate:NAD(P)+ oxidoreductase (rxn27815_c), EC 1.3.1.26
   NADP + tetrahydrodipicolinate ⇌ NADPH + H+ + Dihydrodipicolinate  (cytosol)
   Genes: scap:AYP1020_0704

Genes: scap:AYP1020_0370, slac:SKTS_14590, scap:AYP1020_1269, halk:CUU95_12670, scap:AYP1020_1846, scap:AYP1020_1031, cnc:CNE_BB1p06400, mpz:Marpi_0578, phx:KGNDJEFE_00602, ctm:Cabther_A1999, cfm:BJL90_12675, scap:AYP1020_0708, caer:CSV91_01285, rbc:BN938_1166, scap:AYP1020_0704, scap:AYP1020_0705